JX_bin_15_pep (JianfengLiu1/Biohydrogen_GEMs_iMeta): ATP-driven transport
Organism: an organism or community that the file does not name
10 reactions and 4 genes.
The model file names no subsystems; reactions are grouped by the subsystem or pathway that their identifiers have in BiGG, VMH, KEGG or MetaCyc, so a group may be only a fragment of its pathway.

1. L-arginine transport via ABC system (ARGabc), EC 3.6.3.21
   L-Arginine [extracellular space] + ATP [cytosol] + H2O [cytosol] → ADP [cytosol] + L-Arginine [cytosol] + H+ [cytosol] + Phosphate [cytosol]
   Genes: JX_bin_15_GM000058 or JX_bin_15_GM000436 or JX_bin_15_GM000437
   Rhea 29879, 29880; MetaNetX MNXR95952

2. L-asparagine transport via ABC system (ASNabc)
   L-Asparagine [extracellular space] + ATP [cytosol] + H2O [cytosol] → ADP [cytosol] + L-Asparagine [cytosol] + H+ [cytosol] + Phosphate [cytosol]
   Genes: JX_bin_15_GM000058 or JX_bin_15_GM000436 or JX_bin_15_GM000437
   MetaNetX MNXR96065

3. Glycine transport via ABC system (GLYabc)
   ATP [cytosol] + Glycine [extracellular space] + H2O [cytosol] → ADP [cytosol] + Glycine [cytosol] + H+ [cytosol] + Phosphate [cytosol]
   Genes: JX_bin_15_GM000058 or JX_bin_15_GM000436 or JX_bin_15_GM000437
   MetaNetX MNXR100367

4. L-lysine transport via ABC system (LYSabc), EC 3.6.3.21
   ATP [cytosol] + H2O [cytosol] + L-Lysine [extracellular space] → ADP [cytosol] + H+ [cytosol] + L-Lysine [cytosol] + Phosphate [cytosol]
   Genes: JX_bin_15_GM000058 or JX_bin_15_GM000436 or JX_bin_15_GM000437
   Rhea 29887, 29888; MetaNetX MNXR101265

5. NAabc
   ATP [cytosol] + H2O [cytosol] + Sodium [extracellular space] → ADP [cytosol] + H+ [cytosol] + Sodium [cytosol] + Phosphate [cytosol]
   Genes: JX_bin_15_GM001001

6. PHEabc
   ATP [cytosol] + H2O [cytosol] + L-Phenylalanine [extracellular space] → ADP [cytosol] + H+ [cytosol] + L-Phenylalanine [cytosol] + Phosphate [cytosol]
   Genes: JX_bin_15_GM000058 or JX_bin_15_GM000436 or JX_bin_15_GM000437

7. L-serine transport via ABC system (SERabc)
   ATP [cytosol] + H2O [cytosol] + L-Serine [extracellular space] → ADP [cytosol] + H+ [cytosol] + Phosphate [cytosol] + L-Serine [cytosol]
   Genes: JX_bin_15_GM000058 or JX_bin_15_GM000436 or JX_bin_15_GM000437
   MetaNetX MNXR104351

8. L-threonine transport via ABC system (THRabc)
   ATP [cytosol] + H2O [cytosol] + L-Threonine [extracellular space] → ADP [cytosol] + H+ [cytosol] + Phosphate [cytosol] + L-Threonine [cytosol]
   Genes: JX_bin_15_GM000058 or JX_bin_15_GM000436 or JX_bin_15_GM000437
   MetaNetX MNXR104849

9. TRPabc
   ATP [cytosol] + H2O [cytosol] + L-Tryptophan [extracellular space] → ADP [cytosol] + H+ [cytosol] + Phosphate [cytosol] + L-Tryptophan [cytosol]
   Genes: JX_bin_15_GM000058 or JX_bin_15_GM000436 or JX_bin_15_GM000437

10. TYRabc
   ATP [cytosol] + H2O [cytosol] + L-Tyrosine [extracellular space] → ADP [cytosol] + H+ [cytosol] + Phosphate [cytosol] + L-Tyrosine [cytosol]
   Genes: JX_bin_15_GM000058 or JX_bin_15_GM000436 or JX_bin_15_GM000437

Genes: JX_bin_15_GM000058, JX_bin_15_GM000436, JX_bin_15_GM000437, JX_bin_15_GM001001